One subsystem of AGORA2 Streptococcus agalactiae FSL S3 277, a genome-scale metabolic model of Streptococcus agalactiae FSL S3 277, version 2.01: 485 reactions and 114 genes.

reaction | equation | compartment | EC | gene rule | PMID
Demand for ATP, Cytosolic | ATP + Water -> ADP + proton + hydrogenphosphate | cytosol | - | - | -
DNA replication | -> DNA replication | cytosol | - | (SAG0021_RS119280 or WP_001152984.1) and unknown genes and SAG0021_RS115175 and (SAG0021_RS117125 or WP_000246611.1) and SAG0021_RS119185 and (gyrB [WP_000134196.1] or QOR44_RS03030 [WP_001106189.1] or SAG0021_RS116460) and (SAG0021_RS112695 or WP_000734869.1) and SAG0021_RS114120 and (dnaA [WP_000138202.1] or SAG0021_RS118895) and SAG0021_RS122940 and SAG0021_RS121345 and SAG0021_RS115335 and unknown gene and SAG0021_RS115430 and (WP_000609586.1 or SAG0021_RS113445 or SAG0021_RS117445) and SAG0021_RS115170 and SAG0021_RS114700 and SAG0021_RS120665 and SAG0021_RS120050 and SAG0021_RS113000 and SAG0021_RS118900 and (WP_000221690.1 or SAG0021_RS115425) | -
Protein biosynthesis | -> Protein biosynthesis | cytosol | - | SAG0021_RS121890 and SAG0021_RS113440 and SAG0021_RS116095 and SAG0021_RS121010 and SAG0021_RS121850 and SAG0021_RS117955 and SAG0021_RS121825 and SAG0021_RS121925 and SAG0021_RS113210 and SAG0021_RS118665 and (SAG0021_RS113640 or SAG0021_RS121880) and SAG0021_RS121930 and SAG0021_RS121885 and SAG0021_RS117845 and SAG0021_RS121905 and unknown gene and SAG0021_RS118415 and SAG0021_RS120620 and SAG0021_RS122220 and SAG0021_RS116100 and SAG0021_RS121895 and SAG0021_RS116480 and SAG0021_RS121815 and SAG0021_RS120135 and SAG0021_RS117370 and SAG0021_RS119065 and SAG0021_RS115550 and SAG0021_RS121935 and SAG0021_RS114210 and SAG0021_RS115555 and SAG0021_RS122240 and SAG0021_RS121915 and SAG0021_RS122215 and SAG0021_RS121860 and SAG0021_RS112685 and SAG0021_RS118410 and SAG0021_RS112910 and SAG0021_RS116895 and unknown gene and SAG0021_RS119320 and SAG0021_RS123255 and SAG0021_RS112915 and SAG0021_RS119350 and SAG0021_RS113205 and SAG0021_RS121940 and SAG0021_RS113450 and SAG0021_RS122205 and SAG0021_RS118725 and SAG0021_RS121900 and SAG0021_RS114055 and SAG0021_RS119075 and SAG0021_RS122490 and unknown gene and SAG0021_RS118840 and SAG0021_RS122210 and SAG0021_RS119675 and SAG0021_RS121870 and SAG0021_RS121855 and SAG0021_RS121945 and SAG0021_RS114640 and SAG0021_RS116490 and SAG0021_RS121830 and SAG0021_RS121875 and SAG0021_RS113215 and SAG0021_RS121865 and SAG0021_RS118715 and SAG0021_RS121920 and SAG0021_RS117860 and SAG0021_RS115665 and SAG0021_RS119490 and SAG0021_RS121950 and SAG0021_RS114985 and SAG0021_RS116065 and SAG0021_RS121910 and SAG0021_RS116040 and (WP_000163891.1 or SAG0021_RS121350) and SAG0021_RS114255 | -
RNA transcription | -> RNA transcription | cytosol | - | unknown gene and SAG0021_RS118575 and unknown genes and SAG0021_RS121635 and (SAG0021_RS112700 or rpoD [WP_000818341.1]) and SAG0021_RS114225 and SAG0021_RS114220 and (SAG0021_RS121490 or WP_000754611.1) and SAG0021_RS121820 | -
Boundary reactions, cytosol, leaves the system: 5-deoxyribose; 5-Methylthio-D-ribose; Hydroquinone; Sodium; Biotin; 5-Deoxyadenosine; teichuronic acid (GlcA + GalNac, 45 repeating unit).
Boundary reactions, cytosol, both ways: 4,5-dihydroxy-2,3-pentanedione; Produced biomass; Peptidoglycan polymer (n-1 subunits); Sulfur.
Boundary reactions, extracellular space, both ways: 1-hydroxy S-ibuprofen; 1-hydroxy S-ibuprofen-glucuronide; 1-OH-midazolam-glucuronide; 1-OH-midazolam; meso-2,6-Diaminoheptanedioate; 2-Demethylmenaquinone 8; 2-hydroxy-atorvastatin-acid / ortho-hydroxy-atorvastatin acid; 2-hydroxy-atorvastatin-acyl-glucuronide; 2-hydroxy-atorvastatin-lactone / ortho-hydroxy-atorvastatin lactone; 2-hydroxy-atorvastatin-lactone-glucuronide; 2-hydroxy-S-ibuprofen; 2-hydroxy S-ibuprofen-glucuronide; 2-Hydroxycarbamazepine; 2-Hydroxy Carbamazepine Glucuronide; 2-Hydroxymetronidazole; 2-Hydroxymetronidazole Glucuronide; 3-hydroxy S-ibuprofen; 3-hydroxy S-ibuprofen-glucuronide; 3-methoxy-acetaminophen; 3-Hydroxycarbamazepine; 3-Hydroxy Carbamazepine Glucuronide; 3-Hydroxydesloratadine; 3-Hydroxydesloratadine Glucuronide; 3-Hydroxy N-Desethylamiodarone (3-Hydroxy_MDEA) (M8); 3-Hydroxy N-Desethylamiodarone Glucuronide (3-Hydroxy_MDEA_Glc) (M15); 3-Hydroxymorphinan; 3-Hydroxymorphinan O-Glucuronide; 4-Amino-5-hydroxymethyl-2-methylpyrimidine; 4-Dehydroxytempol; 4-Dehydroxytempol 1-O-Glucuronide; 4-OH-midazolam-glucuronide; 4-Hydroxydiclofenac; 4-Hydroxydiclofenac Glucuronide; 4-Hydroxybenzyl Ketoprofen; 4-Hydroxybenzyl Ketoprofen Glucuronide; 4-Hydroxy Levamisole (M1); 4-Hydroxy Levamisole Glucuronide; 4-Hydroxymethamphetamine; 4-Hydroxymethamphetamine Glucuronide; 4-Hydroxypropanolol; 4-Hydroxypropranolol Glucuronide; 4-Hydroxytriazolam; 4-Hydroxy Triazolam Glucuronide; 4-Hydroxyvoriconazole; 4-Hydroxyvoriconazole Glucuronide; 4-OH-midazolam; 5-Hydroxy-Sulfapyridine; 5-Hydroxy-Sulfapyridine-O-Glucuronide; 5-hydroxy-fluvastatin; 5-hydroxy-fluvastatin-glucuronide; 6-beta-OH-gliclazide; 6-beta-OH-gliclazide-glucuronide; 6-hydroxy-fluvastatin; 6-hydroxy-fluvastatin-glucuronide; 7-Aminoclonazepam; 7-beta-OH-gliclazide; 7-beta-OH-gliclazide-glucuronide; 7-hydroxy-Efavirenz; 7-hydroxy-Efavirenz Glucuronide; 8,14-Dihydroxyefavirenz; 8,14-Dihydroxyefavirenz Glucuronide; 8-hydroxy-Efavirenz; 8-hydroxy-Efavirenz Glucuronide; chenodeoxycholate; N-Hydroxylated Phenacetin; N-Hydroxylated Phenacetin Glucuronide; R-6-Hydroxywarfarin; R-6-Hydroxywarfarin Glucuronate; R-7-Hydroxywarfarin; R-7-Hydroxy Warfarin Glucuronate; R-8-Hydroxywarfarin; R-8-Hydroxywarfarin Glucuronate; S-4-Hydroxywarfarin; S-4-Hydroxywarfarin Glucuronate; S-6-Hydroxywarfarin; S-6-Hydroxywarfarin Glucuronate; Acetate; Acetyl 4-Aminobenzoylglycine; Acetyl 4-Aminobenzoylglycine Glucuronide; Acetaldehyde; N-acetyl-D-glucosamine; acetaminophen/ paracetamol; Acetaminophen Glucuronide; Acetaminophen glucuronide; N-acetylneuraminate; (R)-Acetoin; Adenine; Adenosylcobalamin; L-alanine; L-alanyl-L-aspartate; L-alanyl-L-glutamine; L-alanyl-L-glutamate; L-alanylglycine; L-alanyl-L-histidine; L-alanyl-L-leucine; L-alanyl-L-threonine; 4-Hydroxyalprazolam; 4-Hydroxyalprazolam Glucuronide; Alpha-Hydroxyalprazolam; Alpha-Hydroxyalprazolam Glucuronide; Desmethylalfentanil (AM14); Desmethylalfentanil Glucuronide (AM14 Glucuronide); AM1c (cyclosporine); AM1c-glucuronide (cyclosporine); N-(4-Hydroxyphenyl)Propanamide (AM5); N-(4-Hydroxyphenyl)Propanamide Glucuronide (AM5 Glucuronide); Desmethylnoralfentanil (AM6); Desmethylnoralfentanil Glucuronide (AM6 Glucuronide); Amiodarone; Carboxylamiodarone (M12); Carboxylamiodarone Glucuronide (M19); Amiodarone Glucuronide (M16); 4-Aminobenzoylglycine; 4-Aminobenzoylglycine Glucuronide; Oxidation Product Of M3 M6; Amantadine M6 Glucuronide; 7-Amino Nitrozepam; L-arabinose; Arbutin; L-arginine; Arsenobetaine; L-asparagine; L-aspartate; atorvastatin-acid; atorvastatin-acyl-glucuronide / G2; atorvastatin-ether-glucuronide -G1; atorvastatin-lactone; atorvastatin-lactone-ether-glucuronide / G3; (Bis-(P-Hydroxyphenyl)-Pyridyl-2-Methane; Bis-(P-Hydroxy-Phenyl)-Pyridyl-2-Methane Glucuronide; BILR 355; BILR M10; BILR M12; BILR M14; BILR M15; BILR M16; BILR M7; Bosentan; Bosentan Glucuronide; Biotin; benzoate; Benzoic Acid Glucuronide; calcium(2+); S-carboxy ibuprofen; S-carboxy ibuprofen glucuronide; Carbamazepine; Carbamazepine Glucuronide; Cadmium; CD6168; CD6168 Glucuronide.
Boundary reactions, extracellular space, both ways: cellobiose; L-cysteinylglycine; Chloramphenicol; Chloramphenicol 3-Glucuronide; Choline; Cholate; Choline sulfate; Citrate; Chloride; Celecoxib; Carboxycelecoxib; Carboxycelecoxib Glucuronide; Celecoxib Glucuronide; Clopidogrel Carboxylic Acid; Clopidogrel Acyl-Beta-D-Glucuronide; Carbon dioxide; Co2+; L-Carnitine; cerivastatin-M1; cerivastatin-M23; crotonobetaine; Cu2+; cerivastatin-M1-glucuronide; cerivastatin-M23-glucuronide; L-cysteine; Clonazepam; Deaminated Amiodarone (M5); Deaminated Amiodarone Glucuronide (M14); Diclofenac; Diclofenac Acyl Glucuronide; deoxycholic acid; Di-N-Desethylamiodarone (DDEA); Di-N-Desethylamiodarone Glucuronide Conjugate (DDEA_Glc); Desmethylastemizole; Desmethylastemozole Glucuronide; Gemcitabine; 2,2-Difluorodeoxyuridine; glycochenodeoxycholate; 1,4-Dihydroxy-2-naphthoate; Diacetyl; Digoxin; Digoxin 16-Glucuronide; Deleobuvir; Deleobuvir Glucuronide; 5-O-Desmethyl Donepezil; 6-O-Desmethyldonepezil; Donepezil Metabolite M11; Donepezil Metabolite M12; Donepezil Metabolite M13; Donepezil Metabolite M14; Donepezil Metabolite M9; Etravarine Dihydroxylated (M4, M5, M6); Etravarine Dihydroxylated Glucuronide; Dihydroxyvoriconazole; Dihydroxyvoriconazole Glucuronide; 2-deoxy-D-ribose; Dextrorphan; Dextrorphan O-Glucuronide; Efavirenz; Efavirenz Glucuronide; Eltrombopag; Eltrombopag Glucuronide (M2); Eltrombopag M3 (Glucuronide Conjugate); Eltrombopag M4 (Glucuronide Conjugate); Estradiol c; 17beta-estradiol 3-glucosiduronic acid; Estriol c; 16-Glucuronide-estriol; Estrone cytosol; estrone 3-glucosiduronic acid; Ethanol; Ezetimibe; Ezetimibe Glucuronide; Fe2+; Fe3+; Ferrichrome; Folate; Formate; D-Fructose; Fumarate; fluvastatin; fluvstatin-glucuronide; des-isopropyl-dihydro-fluvastatin-tetranor; des-isopropyl-dihydro-fluvastatin-tetranor-glucuronide; D-Galactose; galactitol; D-Glucosamine; gamma-butyrobetaine; glycocholate; glucuronide-conjugate of 3-methoxy-acetaminophen; D-glucose; D-glucuronate; L-glutamine; Galantamine; Galantamine Glucuronide; L-glutamate; Glycine; Glycyl-L-asparagine; Glycyl-L-aspartate; glycine betaine; Glycerol; Glycerol 3-phosphate; Gly-Cys; Glycyl-L-glutamine; Glycyl-L-glutamate; Glycylleucine; Glycyl-L-methionine; Glycylphenylalanine; Glycylproline; Glycyl-L-tyrosine; Gemfibrozil; Gemfibrozil 1-O-Beta-Glucuronide; Gemfibrozil M1 (4-Ring Hydroxylated Metabolite); Gemfibrozil M2 (Benzyl Alcohol Metabolite); Gemfibrozil M3 (Benzoic Acid Metabolite); M3 Glucuronide; M2 Glucuronide; M1 Glucuronide; glucuronide-thiomethyl-acetaminophen conjugate; proton; Water; Hydrogen sulfide; L-histidine; Hesperetin; Hesperetin 3,7-Diglucuronide; Hesperetin 3-O-Glucuronide (Aglycone Of Hesperidin); Hesperetin 3-O-Sulfate; Hesperetin 3-O-Glucuronide 7-Sulfate; Hesperetin 7-O-Glucuronide (Aglycone Of Hesperidin); Hesperetin 7-O-Sulfate; Hesperetin 7-O-Glucuronide 3-Sulfate; Hypoxanthine; ibuprofen-S; ibuprofen acyl glucuronide; L-isoleucine; Indomethacin; Indomethacin Glucuronide; Indinavir; Indanyl Glucuronide M1; Isosorbide 5-Mononitrate; Isosorbide 5-Mononitrate 2-Beta-D-Glucuronide; potassium; Ketoprofen (2-(3-Benzoylphenyl)Propionic Acid); Ketoprofen Glucuronide; D-lactate; L-lactate; Lactose; L-leucine; Losartan-E3174/ losartan-M6; Losartan.
Boundary reactions, extracellular space, both ways: Losartan-N1-glucuronide; Losartan-M4 (glucuronide derivative); Losartan-N2-glucuronide / Losartan-M7; L-lysine; Maltose; Maltohexaose; maltotriose; D-Mannose; Midazolam; Midazolam Glucuronide; Midazolam-Glucuronide; D-Methionine; L-methionine; L-methionyl-L-alanine; L-methionine-R-sulfoxide; L-Methionine Sulfoxide; magnesium; Misonidazole; Misonidazole Glucuronide; Mn2+; D-Mannitol; Menaquinone 7; Menaquinone 8; Morphine; Morphine 3-Glucuronide; Morphine 6-Glucuronide; Metronidazole; Metronidazole Beta-D-Glucuronide; Sodium; Nicotinate; Nitrosochloramphenicol; Ammonium; Nisoldipine (M5); Nisoldipine (M5) Glucuronide; Norverapamil; Norverapamil Glucuronide; Nitrazepam, Benzalin, Neozepam; O2; O-Desmethylepigalantamine; O-Desmethylepigalantamine Glucuronide; O-Desmethylgalantamine; O-Desmethylgalantamine Glucuronide; Etravarine Monohydroxylated (M1, M2, M3); Etravarine Monohydroxylated Glucuronide (M7); P-Hydroxyphenobarbital; Phenobarbital O-Glucuronide; Ornithine; L-phenylalanine; Protoheme; p-hydroxyphenylpropionic acid; 3-(3-Hydroxyphenyl)Propionate Glucuronide; Phenacetin Glucuronide; hydrogenphosphate; (R)-Pantothenate; L-proline; Probenecid; Probenecid Acyl Beta-D-Glucuronide; Prontosil; Prontosil Glucuronide; Propranolol; Propranolol Glucuronide; Paroxetine Mi; Paroxetine Mii; Paroxetine Mii Glucuronide; Paroxetine Mi Glucuronide; Putrescine; pitavastatin; pitavastatin-glucuronide; pullulan (n=1200 repeat units, alpha-1,4 and alph-1,6 bounds); pravastatin; pravastatin glucuronide; Ubiquinone-8; R406; Lactam N-Glucuronide Of R406; R529; Glucuronide R529; Regorafenib; regorafenib-N-ß-glucuronide; Repaglinide; Repaglinide Acyl-Beta-D-Glucuronide; D-ribose; Riboflavin; SKF 104557 (N-Despropyl Ropinirole); SKF 104557 Carbamyl Glucuronide; SKF 96990; SKF 96990 Glucuronide; Hydroxy Ropinirole; SKF 89124 Glucuronide; rosuvastatin; rosuvastatin-glucuronide; Salicin; Sb-611855 (Intermediate Of M3); Sb_Y (Intermediate Of M4); D-glucitol; SCH 488128; SCH 57871; SCH 57871 Glucuronide; L-serine; Nw 1689 (N-Dealkylated Safinamide); Nw 1689 Acyl Glucuronide; Sulfathiazole; Sulfathiazole Glucuronide; Siroheme; simvastatin-acyl-glucuronide; 2-Sulfamoylacetylphenol; 2-Sulfamoylacetylphenol Glucuronide; simvastatin dihydroxy acid form; SN-38; SN38 glucuronide; sulfate; Spermidine; Sulfinpyrazone; Sulfinpyrazone Glucuronide; Sulfinpyrazone Sulfone; Sulfinpyrazone Sulfone Glucuronide; Sitagliptin; Sitagliptin M3 (Ether Glucuronide Conjugate Of A Hydroxylated Derivative); Sitagliptin M4 (N-Carbomyl Glucuronide Conjugate); Succinate; Sucrose; N-(2-Methyl-3-Chlorophenyl)-Anthranilic Acid; Taurine; taurocholate; taurochenodeoxycholate; Taurodeoxycholic acid; Troglitazone; Troglitazone Glucuronide; Thiamin; L-threonine; thiomethyl-sulphoxide-conjugate-acetaminophen; Tolfenamic Acid; Tolfenamic Acid 1A; Tolfenamic Acid 1B; Tolfenamic Acid 1X; Tolfenamic Acid 2; Tolfenamic Acid 2A; Tolfenamic Acid 3; Tolfenamic Acid 4; N-(2-Hydroxymethyl-3-Chlorophenyl)-Anthranilic Acid; N-(2-Hydroxymethyl-3-Chloro-4-Hydroxyphenyl)-Anthranilic Acid; N-(2-Formyl-3-Chlorophenyl) Anthranilic Acid; N-(2-Methyl-3- Chloro-4-Hydroxyphenyl)-Anthranilic Acid; Tolfenamic Acid M4A; N-(2-Methyl-3-Chloro-5-Hydroxyphenyl)-Anthranilic Acid; Tolfenamic Acid M5A; Tolfenamic Acid M5B; N-(2-Carboxy-3-Chlorophenyl)-Anthranilic Acid; N-(2-Methyl-3-Chloro-4-Metoxyphenyl)-Anthranilic Acid; Telmisartan; Telmisartan Glucuronide.
Boundary reactions, extracellular space, both ways: thiomethyl-conjugate-acetaminophen; Tolcapone; Tolcapone N-Acetyl Amino Metabolite; Tolcapone N-Acetyl Amino Glucuronide; Tolcapone Amine Derivative; Tolcapone Amine Glucuronide; Tolcapone 3-Beta-D-Glucuronide; Tempol 1-O-Glucuronide And 4-O-Glucoside; Tempol 4-O-Glucoside; Tempol 4-O-Glucuronide; Tempol Hydroxylamine; Trehalose; L-tryptophan; thiomethyl-sulphoxide-acetaminophen-glucuronide; L-tyrosine; uracil; Urea; L-valine; Xanthine; Zinc.

Subsystem: Exchange/demand reaction